Transport, Inner Membrane in Vibrio atlanticus
Subsystem of KBase model GCF_000091465.1, a genome-scale metabolic model of Vibrio atlanticus. It holds 39 reactions and 73 genes.
The model file names no subsystems; reactions are grouped by the subsystem or pathway that their identifiers have in BiGG, VMH, KEGG or MetaCyc, so a group may be only a fragment of its pathway.

- Urea [extracellular space] ⇌ Urea [cytosol]. Urea transport via facilitate diffusion, encoded by VS_RS16385.
- H2O [cytosol] + ATP [cytosol] + Cbl [extracellular space] → ADP [cytosol] + Phosphate [cytosol] + H+ [cytosol] + Cbl [cytosol]. Cob(1)alamin transport via ABC system (EC 3.6.3.33), encoded by VS_RS14080 and VS_RS07920 and VS_RS07915 and VS_RS02185.
- Phosphoenolpyruvate [cytosol] + GLUM [extracellular space] ⇌ Pyruvate [cytosol] + D-Glucosamine phosphate [cytosol]. D-glucosamine transport via PEP:Pyr PTS, encoded by VS_RS10750.
- Phosphoenolpyruvate [cytosol] + D-Fructose [extracellular space] ⇌ Pyruvate [cytosol] + D-fructose-1-phosphate [cytosol]. D-fructose transport via PEP:Pyr PTS, encoded by VS_RS20945 and VS_RS19670 and VS_RS10750 and VS_RS20925 and VS_RS19660 and VS_RS20930.
- Phosphoenolpyruvate [cytosol] + D-Mannitol [extracellular space] ⇌ Pyruvate [cytosol] + D-mannitol-1-phosphate [cytosol]. mannitol transport via PEP:Pyr PTS, encoded by VS_RS10750.
- Phosphoenolpyruvate [cytosol] + Maltose [extracellular space] ⇌ Pyruvate [cytosol] + maltose-6-phosphate [cytosol]. maltose transport via PEP:Pyr PTS, encoded by (VS_RS21275 and VS_RS15560) or VS_RS10750.
- Phosphoenolpyruvate [cytosol] + Sucrose [extracellular space] ⇌ Pyruvate [cytosol] + 6-Phosphosucrose [cytosol]. sucrose transport via PEP:Pyr PTS, encoded by VS_RS10750.
- Phosphoenolpyruvate [cytosol] + Dulcose [extracellular space] ⇌ Pyruvate [cytosol] + Galactitol 1-phosphate [cytosol]. Galactitol transport via PEP:Pyr PTS, encoded by VS_RS10750.
- Phosphoenolpyruvate [cytosol] + N-Acetyl-D-glucosamine [extracellular space] ⇌ Pyruvate [cytosol] + N-Acetyl-D-glucosamine 6-phosphate [cytosol]. N-Acetyl-D-glucosamine transport via PEP:Pyr PTS, encoded by VS_RS12475 and VS_RS00745 and VS_RS10245 and VS_RS10750 and VS_RS10595 and VS_RS21620.
- Phosphoenolpyruvate [cytosol] + Ursin [extracellular space] ⇌ Pyruvate [cytosol] + Arbutin-6P [cytosol]. arbutin transport via PEP:Pyr PTS, encoded by VS_RS10750.
- Phosphoenolpyruvate [cytosol] + Sorbitol [extracellular space] ⇌ Pyruvate [cytosol] + Sorbitol 6-phosphate [cytosol]. D-sorbitol transport via PEP:Pyr PTS, encoded by VS_RS10750.
- Phosphoenolpyruvate [cytosol] + D-Mannose [extracellular space] ⇌ Pyruvate [cytosol] + D-mannose-6-phosphate [cytosol]. D-mannose transport via PEP:Pyr PTS, encoded by VS_RS10750.
- D-Glucose [extracellular space] + Phosphoenolpyruvate [cytosol] ⇌ Pyruvate [cytosol] + D-glucose-6-phosphate [cytosol]. D-glucose transport via PEP:Pyr PTS, encoded by (VS_RS10755 and VS_RS04805) or (VS_RS10750 and VS_RS10755 and VS_RS04805).
- Phosphoenolpyruvate [cytosol] + TRHL [extracellular space] ⇌ Pyruvate [cytosol] + Trehalose 6-phosphate [cytosol]. trehalose transport via PEP:Pyr PTS, encoded by VS_RS10750 and VS_RS11175.
- H2O [cytosol] + ATP [cytosol] + Glycerol-3-phosphate [extracellular space] → ADP [cytosol] + Phosphate [cytosol] + H+ [cytosol] + Glycerol-3-phosphate [cytosol]. ATP phosphohydrolase (glycerol-3-phosphate-importing) (EC 3.6.3.20, 7.6.2.j), encoded by VS_RS20490 or VS_RS20475 or VS_RS20485 or VS_RS20480.
- L-Glutamate [extracellular space] + Na+ [extracellular space] ⇌ L-Glutamate [cytosol] + Na+ [cytosol]. Na+/glutamate symport, encoded by (VS_RS02980 and VS_RS17985 and VS_RS21495 and VS_RS09250) or VS_RS07330.
- Succinate [extracellular space] + 3 H+ [extracellular space] ⇌ Succinate [cytosol] + 3 H+ [cytosol]. Succintate transport via proton symport (3 H), encoded by VS_RS13740 and VS_RS21080.
- H2O [cytosol] + ATP [cytosol] + L-Methionine [extracellular space] → ADP [cytosol] + Phosphate [cytosol] + L-Methionine [cytosol] + H+ [cytosol]. nonpolar-amino-acid-transporting ATPase (EC 3.6.3.22), encoded by VS_RS11200 and VS_RS11205.
- H2O [cytosol] + ATP [cytosol] + L-Histidine [extracellular space] → ADP [cytosol] + Phosphate [cytosol] + H+ [cytosol] + L-Histidine [cytosol]. ATP phosphohydrolase (polar-amino-acid-importing) (EC 3.6.3.21), encoded by VS_RS04930.
- H2O [cytosol] + ATP [cytosol] + Spermidine [extracellular space] → ADP [cytosol] + Phosphate [cytosol] + H+ [cytosol] + Spermidine [cytosol]. spermidine transport via ABC system (EC 3.6.3.31), encoded by VS_RS06915 and VS_RS06925 and VS_RS06905 and VS_RS06920 and VS_RS06910.
- H2O [cytosol] + ATP [cytosol] + D-Methionine [extracellular space] → ADP [cytosol] + Phosphate [cytosol] + H+ [cytosol] + D-Methionine [cytosol]. D-methionine transport via ABC system (EC 7.4.2.j), encoded by VS_RS11200 and VS_RS11205.
- L-Aspartate [extracellular space] + 3 H+ [extracellular space] ⇌ L-Aspartate [cytosol] + 3 H+ [cytosol]. L-asparate transport via proton symport (3 H), encoded by VS_RS13740 and VS_RS21080.
- H2O [cytosol] + ATP [cytosol] + L-Lysine [extracellular space] → ADP [cytosol] + Phosphate [cytosol] + L-Lysine [cytosol] + H+ [cytosol]. ATP phosphohydrolase (polar-amino-acid-importing) (EC 3.6.3.21), encoded by VS_RS04920 and VS_RS05400.
- H2O [cytosol] + ATP [cytosol] + Putrescine [extracellular space] → ADP [cytosol] + Phosphate [cytosol] + H+ [cytosol] + Putrescine [cytosol]. putrescine transport via ABC system (EC 3.6.3.31), encoded by VS_RS06915 and VS_RS06925 and VS_RS06905 and VS_RS06920 and VS_RS06910.
- H+ [extracellular space] + Phenylpropanoate [extracellular space] ⇌ H+ [cytosol] + Phenylpropanoate [cytosol]. 3-phenylpropionate transport via proton symport, reversible, encoded by VS_RS13825.
- H2O [cytosol] + ATP [cytosol] + Amylotriose [extracellular space] → ADP [cytosol] + Phosphate [cytosol] + H+ [cytosol] + Amylotriose [cytosol]. ATP phosphohydrolase (disaccharide-importing) (EC 3.6.3.18), encoded by (VS_RS21275 and VS_RS15560) or (VS_RS12215 and VS_RS15855 and VS_RS15580 and VS_RS15840 and VS_RS12190 and VS_RS15845 and VS_RS12210 and VS_RS12220 and VS_RS15850).
- H2O [cytosol] + ATP [cytosol] + L-Aspartate [extracellular space] → ADP [cytosol] + Phosphate [cytosol] + L-Aspartate [cytosol] + H+ [cytosol]. ATP phosphohydrolase (polar-amino-acid-importing) (EC 3.6.3.21), encoded by VS_RS06585 and VS_RS06580 and VS_RS06575.
- H2O [cytosol] + ATP [cytosol] + Maltose [extracellular space] → ADP [cytosol] + Phosphate [cytosol] + H+ [cytosol] + Maltose [cytosol]. Maltose-ABC transport (EC 3.6.3.18, 3.6.3.19, 3.A.1.1.-), encoded by (VS_RS21275 and VS_RS15560) or (VS_RS15840 and VS_RS12190) or (VS_RS12215 and VS_RS15855 and VS_RS15580 and VS_RS15845 and VS_RS12210 and VS_RS12220 and VS_RS15850).
- H2O [cytosol] + ATP [cytosol] + L-Glutamate [extracellular space] → ADP [cytosol] + Phosphate [cytosol] + L-Glutamate [cytosol] + H+ [cytosol]. ATP phosphohydrolase (polar-amino-acid-importing) (EC 3.6.3.21), encoded by VS_RS06585 and VS_RS06580 and VS_RS06575.
- H2O [cytosol] + ATP [cytosol] + BET [extracellular space] → ADP [cytosol] + Phosphate [cytosol] + H+ [cytosol] + BET [cytosol]. Glycine betaine transport via ABC system (EC 3.A.1.12.-), encoded by (VS_RS15095 and VS_RS05520 and VS_RS07135) or (VS_RS05530 and VS_RS15085).
- Formate [extracellular space] + H+ [extracellular space] ⇌ Formate [cytosol] + H+ [cytosol]. formate transport in via proton symport, encoded by VS_RS18505 and VS_RS09410.
- H2O [cytosol] + ATP [cytosol] + L-Proline [extracellular space] → ADP [cytosol] + Phosphate [cytosol] + H+ [cytosol] + L-Proline [cytosol]. nonpolar-amino-acid-transporting ATPase (EC 3.6.3.22), encoded by (VS_RS15095 and VS_RS05520 and VS_RS07135) or (VS_RS15085 and VS_RS05530).
- H2O [cytosol] + ATP [cytosol] + L-Arginine [extracellular space] → ADP [cytosol] + Phosphate [cytosol] + L-Arginine [cytosol] + H+ [cytosol]. ATP phosphohydrolase (polar-amino-acid-importing) (EC 3.6.3.21, 3.A.1.3.-), encoded by VS_RS07290 or VS_RS07300 or VS_RS07285.
- L-Arginine [extracellular space] + Ornithine [cytosol] ⇌ L-Arginine [cytosol] + Ornithine [extracellular space]. arginine/ornithine antiporter, encoded by VS_RS13745.
- H2O [cytosol] + ATP [cytosol] + Ornithine [extracellular space] → ADP [cytosol] + Phosphate [cytosol] + Ornithine [cytosol] + H+ [cytosol]. ornithine transport via ABC system (EC 3.6.3.21), encoded by VS_RS04920 and VS_RS05400.
- H2O [cytosol] + ATP [cytosol] + D-Ribose [extracellular space] → ADP [cytosol] + Phosphate [cytosol] + H+ [cytosol] + D-Ribose [cytosol]. monosaccharide-transporting ATPase (EC 3.6.3.17), encoded by VS_RS19245 and VS_RS19240 and VS_RS19230 and VS_RS19235.
- H2O [cytosol] + ATP [cytosol] + Maltohexaose [extracellular space] → ADP [cytosol] + Phosphate [cytosol] + H+ [cytosol] + Maltohexaose [cytosol]. maltohexaose transport via ABC system, encoded by (VS_RS21275 and VS_RS15560) or (VS_RS12215 and VS_RS15850) or (VS_RS12220 and VS_RS15855) or (VS_RS15840 and VS_RS12190) or (VS_RS15580 and VS_RS12210 and VS_RS15845).
- H2O [cytosol] + ATP [cytosol] + Thiamin [extracellular space] → ADP [cytosol] + Phosphate [cytosol] + H+ [cytosol] + Thiamin [cytosol]. thiamine transport via ABC system (EC 7.6.2.p), encoded by VS_RS13010 and VS_RS13000 and VS_RS13005.
- Mn2+ [extracellular space] + H+ [extracellular space] → Mn2+ [cytosol] + H+ [cytosol]. manganese transport in via proton symport (EC 2.A.55.-.-), no gene assigned.